Reactions with no subsystem in an organism or community that the file does not name (part 1 of 6)
Subsystem of Variovorax (asaldivar93/cobra), a genome-scale metabolic model of an organism or community that the file does not name. It holds 1256 reactions and 2827 genes.

- ATP + 5-Formyltetrahydrofolate -> 5,10-Methenyltetrahydrofolate + ADP + Phosphate in the cytosol. _5_FORMYL_THF_CYCLO_LIGASE_RXN_Vaax, encoded by YER183C or AT5G13050 or G-7102 or EG11158.
- 5,10-Methylenetetrahydrofolate + NADP+ <-> 5,10-Methenyltetrahydrofolate + NADPH in the cytosol. _METHYLENETHFDEHYDROG_NADP_RXN_Vaax, encoded by G-12417 or G-161 or G-3001 or G-3106 or G-6721 or HS02138 or G-55159 or EG10328.
- 5,10-Methenyltetrahydrofolate + H2O <-> 10-Formyltetrahydrofolate + PROTON cy in the cytosol. _METHENYLTHFCYCLOHYDRO_RXN_Vaax, encoded by G-12417 or G-161 or G-3003 or G-3106 or G-6721 or HS02138 or G-55159 or HS00858 or EG10328.
- N1-(5-Phospho-D-ribosyl)glycinamide + 10-Formyltetrahydrofolate <-> N2-Formyl-N1-(5-phospho-D-ribosyl)glycinamide + PROTON cy + 5,6,7,8-Tetrahydrofolate in the cytosol. _GART_RXN_Vaax, encoded by YDR408C or HS08358 or EG10799.
- ATP + N2-Formyl-N1-(5-phospho-D-ribosyl)glycinamide + L-Glutamine + H2O <-> PROTON cy + L-Glutamate + ADP + Phosphate + Phosphoribosylformylglycineamidine in the cytosol. _FGAMSYN_RXN_Vaax, encoded by YGR061C or HS11329 or EG10797.
- ATP + Phosphoribosylformylglycineamidine <-> PROTON cy + ADP + Phosphate + 5-Aminoimidazole ribonucleotide in the cytosol. _AIRS_RXN_Vaax, encoded by YGL234W or HS08358 or EG10798.
- 5-Aminoimidazole ribonucleotide + ATP + Bicarbonate -> 2 PROTON cy + 5-phosphoribosyl-5-carboxyaminoimidazole + ADP + Phosphate in the cytosol. _RXN0_742_Vaax, encoded by EG10796.
- 5-phosphoribosyl-5-carboxyaminoimidazole -> 5-amino-1-(5-phospho-D-ribosyl)imidazole-4-carboxylate in the cytosol. _RXN0_743_Vaax, encoded by EG10793.
- ATP + 5-amino-1-(5-phospho-D-ribosyl)imidazole-4-carboxylate + 1-deoxy-1-(N6-lysino)-D-fructose -> PROTON cy + ADP + Phosphate + (S)-2-[5-Amino-1-(5-phospho-D-ribosyl)imidazole-4-carboxamido]succinate in the cytosol. _SAICARSYN_RXN_Vaax, encoded by YAR015W or HS05155 or EG10791.
- 5,10-Methylenetetrahydrofolate + PROTON cy + NADH <-> 5-Methyltetrahydrofolate + NAD+ in the cytosol. _15120_RXN_Vaax, encoded by AT3G59970 or AT2G44160 or G-34525 or G-34526 or G-34527 or G-34524 or G-34521 or G-34520 or EG10585.
- 5-Methyltetrahydrofolate + L-Homocysteine -> L-Methionine + 5,6,7,8-Tetrahydrofolate in the cytosol. _HOMOCYSMETB12_RXN_Vaax, encoded by G-80661 or G-80662 or G-80663 or G-7001 or G18NG-11090 or HS04076 or G-58242 or EG10587.
- (S)-S-adenosyl-L-methionine + a 7-aminomethyl-7-deazaguanine at position 34 of a tRNA containing GUN anticodon <-> an epoxyqueuosine at position 34 of a tRNA containing GUN anticodon + Adenine + L-Methionine + PROTON cy in the cytosol. _RXN0_1342_Vaax, encoded by G12WB-2964 or EG10812.
- Adenine + Alpha-D-Ribose 1-phosphate <-> Adenosine + Phosphate in the cytosol. _ADENPHOSPHOR_RXN_Vaax, encoded by G-44359 or EG10222 or EG12159.
- Adenosine + H2O + PROTON cy -> Inosine + Ammonia in the cytosol. _ADENODEAMIN_RXN_Vaax, encoded by HS02191 or EG10030.
- Inosine + Phosphate <-> Hypoxanthine + Alpha-D-Ribose 1-phosphate in the cytosol. _INOPHOSPHOR_RXN_Vaax, encoded by HS02151 or G85 or EG10222 or EG12159.
- Hypoxanthine + 5-Phospho-alpha-D-ribose 1-diphosphate -> IMP + Diphosphate in the cytosol. _HYPOXANPRIBOSYLTRAN_RXN_Vaax, encoded by HS09275 or AT1G71750 or G-12186 or YDR399W or EG20098 or EG10414.
- IMP + H2O + NAD+ <-> (9-D-Ribosylxanthine)-5'-phosphate + NADH + PROTON cy in the cytosol. _IMP_DEHYDROG_RXN_Vaax, encoded by IMPDH or HS02896 or HS11242 or EG10421.
- 7,8-Dihydrofolate + NADPH + PROTON cy -> 5,6,7,8-Tetrahydrofolate + NADP+ in the cytosol. _DIHYDROFOLATEREDUCT_RXN_Vaax, encoded by G-215 or G-7081 or G-15526 or HS17108 or HS09699 or G6862 or EG10326.
- Glycine + 5,10-Methylenetetrahydrofolate + H2O <-> L-Serine + 5,6,7,8-Tetrahydrofolate in the cytosol. _GLYOHMETRANS_RXN_Vaax, encoded by G-162 or G-3267 or G-3321 or G-6541 or YBR263W or YLR058C or AT4G37930 or HS00049 or HS01069 or EG10408.
- Glyoxylate + L-Serine <-> Hydroxypyruvate + Glycine in the cytosol. _SERINE__GLYOXYLATE_AMINOTRANSFERASE_RXN_Vaax, encoded by G-3301 or G-3286.
- Glycine + NAD+ + 5,6,7,8-Tetrahydrofolate -> Ammonia + CO2 + 5,10-Methylenetetrahydrofolate + NADH in the cytosol. _GCVMULTI_RXN_Vaax, encoded by EG10543 or EG11810 or EG10371 or EG11442 or G-9891 or G-9892 or G-9893 or G-9894 or AT2G35370 or AT2G35120 or HS06771 or HS07223 or HS00622 or HS01727. Closed in the default model.
- DUMP + 5,10-Methylenetetrahydrofolate -> 7,8-Dihydrofolate + DTMP in the cytosol. _THYMIDYLATESYN_RXN_Vaax, encoded by G-15526 or G-7081 or G-11142 or G185E-7013 or HS11096 or EG11002.
- L-Glutamate + 4-{[(2-amino-4-oxo-3,4,7,8-tetrahydropteridin-6-yl)methyl]amino}benzoate + ATP <-> PROTON cy + 7,8-Dihydrofolate + Phosphate + ADP in the cytosol. _DIHYDROFOLATESYNTH_RXN_Vaax, encoded by AT5G41480 or HS06237 or EG10327.
- PROTON cy + (2R,3E)-5-oxopent-3-ene-1,2,5-tricarboxylate -> (3Z)-6-oxohept-3-enedioate + CO2 in the cytosol. _41168_RXN_Vaax, encoded by G-1961.
- (3Z)-6-oxohept-3-enedioate + H2O <-> (4S)-4-hydroxy-2-oxoheptanedioate in the cytosol. _HYDROXYHEPTA_DIENEDIOATE_HYDROXY_RXN_Vaax, encoded by G-2006.
- (4S)-4-hydroxy-2-oxoheptanedioate <-> Succinic semialdehyde + Pyruvate in the cytosol. _4_HYDROXY_2_KETOPIMELATE_LYSIS_RXN_Vaax, encoded by G-2007.
- Pyruvate + L-Aspartate 4-semialdehyde -> (2S,4S)-4-hydroxy-2,3,4,5-tetrahydrodipicolinate(2-) + H2O + PROTON cy in the cytosol. _DIHYDRODIPICSYN_RXN_Vaax, encoded by G-4942 or G-5065 or GM-DAPA or BSU16770 or EG10205.
- (2S,4S)-4-hydroxy-2,3,4,5-tetrahydrodipicolinate(2-) + NADH + PROTON cy -> (2S)-2,3,4,5-tetrahydropyridine-2,6-dicarboxylate + NAD+ + H2O in the cytosol. _RXN_14014_Vaax, encoded by G-5068 or G-4943 or G185E-7022 or EG10206.
- H2O + (2S)-2,3,4,5-tetrahydropyridine-2,6-dicarboxylate + Succinyl-CoA -> N-Succinyl-2-L-amino-6-oxoheptanedioate + CoA in the cytosol. _TETHYDPICSUCC_RXN_Vaax, encoded by EG10207.
- L-Glutamate + N-Succinyl-2-L-amino-6-oxoheptanedioate -> 2-Oxoglutarate + N-Succinyl-LL-2,6-diaminoheptanedioate in the cytosol. _SUCCINYLDIAMINOPIMTRANS_RXN_Vaax, encoded by G-5001 or EG10946 or EG10066.
- L-Glutamate + N-Acetyl-L-glutamate 5-semialdehyde <-> N2-Acetyl-L-ornithine + 2-Oxoglutarate in the cytosol. _ACETYLORNTRANSAM_RXN_Vaax, encoded by G-292 or YOL140W or G-8985 or EG10361 or G6944 or EG10066.
- (+)-threo-isocitric acid + NADP+ <-> 2-Oxoglutarate + CO2 + NADPH in the cytosol. _ISOCITDEH_RXN_Vaax, encoded by EG10489 or G-9207 or G-12551 or AT1G65930 or G-10013 or G185E-7615 or HP0027 or YLR174W or HS06502 or HS00021.
- 3-(Imidazol-4-yl)-2-oxopropyl phosphate + L-Glutamate <-> L-Histidinol phosphate + 2-Oxoglutarate in the cytosol. _HISTAMINOTRANS_RXN_Vaax, encoded by G-212 or G-276 or EG10446.
- L-Glutamate + (S)-3-Methyl-2-oxopentanoate <-> L-Isoleucine + 2-Oxoglutarate in the cytosol. _BRANCHED_CHAINAMINOTRANSFERILEU_RXN_Vaax, encoded by G-9096 or YHR208W or G-9241 or G-9245 or EG10497.
- L-Leucine + 2-Oxoglutarate <-> L-Glutamate + 4-Methyl-2-oxopentanoate in the cytosol. _BRANCHED_CHAINAMINOTRANSFERLEU_RXN_Vaax, encoded by G-9096 or YHR208W or G-9241 or EG11040 or EG10497.
- 4-Methyl-2-oxopentanoate + CoA + NAD+ <-> Isovaleryl-CoA + CO2 + NADH in the cytosol. _2KETO_4METHYL_PENTANOATE_DEHYDROG_RXN_Vaax, encoded by HS11696 or HS11695 or HS11697 or G-9089 or G-9088 or G-9091 or G-9092 or HS01727.
- Isovaleryl-CoA + ETF-Oxidized + PROTON cy <-> 3-Methylbut-2-enoyl-CoA + ETF-Reduced in the cytosol. _RXN0_2301_Vaax, encoded by G-12368 or G-9098 or EG11811.
- 3-Methylbut-2-enoyl-CoA + Bicarbonate + ATP <-> 3-Methylglutaconyl-CoA + ADP + Phosphate + PROTON cy in the cytosol. _METHYLCROTONYL_COA_CARBOXYLASE_RXN_Vaax, encoded by HS01269 or HS05575 or G-12380 or G-12381.
- PROTON cy + Phosphoenolpyruvate + ADP -> Pyruvate + ATP in the cytosol. _PEPDEPHOS_RXN_Vaax, encoded by G-3769 or G-3768 or G-9182 or G-9933 or G-9971 or HS07088 or HS00906 or SYNPCC7942_0098 or EG10804 or EG10803.
- Pyruvate + NADH + PROTON cy -> D-Lactate + NAD+ in the cytosol. _DLACTDEHYDROGNAD_RXN_Vaax, encoded by G-6662 or G-9945 or G-11851 or GIO2-1460 or G592.
- Pyruvate + CoA -> Formate + Acetyl-CoA in the cytosol. _PYRUVFORMLY_RXN_Vaax, encoded by G-9371 or G-9974 or G-15453 or EG10701 or G7627.
- L-Glutamate + Acetyl-CoA -> PROTON cy + N-Acetyl-L-glutamate + CoA in the cytosol. _N_ACETYLTRANSFER_RXN_Vaax, encoded by G-289 or YJL071W or G18NG-12357 or YMR062C or EG10063.
- N-Acetyl-L-glutamate + ATP <-> N-Acetyl-L-glutamyl 5-phosphate + ADP in the cytosol. _ACETYLGLUTKIN_RXN_Vaax, encoded by G-290 or YER069W or EG10064.
- PROTON cy + N-Acetyl-L-glutamyl 5-phosphate + NADPH <-> N-Acetyl-L-glutamate 5-semialdehyde + NADP+ + Phosphate in the cytosol. _N_ACETYLGLUTPREDUCT_RXN_Vaax, encoded by G-291 or YER069W or EG10065.
- Glyceraldehyde 3-phosphate + Phosphate + NAD+ <-> PROTON cy + 3-Phospho-D-glyceroyl phosphate + NADH in the cytosol. _GAPOXNPHOSPHN_RXN_Vaax, encoded by G-222 or G-200 or G-6981 or G-9865 or AT3G26650 or G-125 or G-9973 or G-10014 or G-14646 or HS03433 or HS02793 or EG10367.
- 3-Phospho-D-glyceroyl phosphate + ADP <-> 3-Phospho-D-glycerate + ATP in the cytosol. _PHOSGLYPHOS_RXN_Vaax, encoded by G-399 or G-221 or G-201 or G-17677 or G-126 or G-10015 or HS10215 or HS02359 or EG10703.
- 3-Phospho-D-glycerate <-> D-Glycerate 2-phosphate in the cytosol. _3PGAREARR_RXN_Vaax, encoded by G-202 or G-3786 or G-3787 or G-9857 or G-11105 or G-11106 or SYNPCC7942_0485 or EG12296.
- 3-Phospho-D-glycerate <-> D-Glycerate 2-phosphate in the cytosol. _RXN_15513_Vaax, encoded by EG11699 or YKL152C or HS09121 or HS10286 or HS10491 or G-3784.
- D-Glycerate 2-phosphate <-> Phosphoenolpyruvate + H2O in the cytosol. _2PGADEHYDRAT_RXN_Vaax, encoded by G-223 or G-203 or G-3282 or G-9181 or AT2G36530 or G-9856 or G-128 or G-9979 or G-11103 or HS01152 or HS10646 or HS03116 or YHR174W or SYNPCC7942_0639 or EG10258.
- Phosphoenolpyruvate + Bicarbonate -> Phosphate + Oxaloacetate in the cytosol. _PEPCARBOX_RXN_Vaax, encoded by G-41 or G-2883 or G-11098 or AT3G14940 or EG10756.
- Oxaloacetate + NADH + PROTON cy <-> L-Malate + NAD+ in the cytosol. _MALATE_DEH_RXN_Vaax, encoded by G-3283 or G185E-5411 or G-9929 or HS07366 or AT5G09660 or AT1G53240 or AT2G22780 or G-15177 or G-15187 or AT3G47520 or HS00361 or G-17775 or EG10576.
- L-Malate <-> Fumarate + H2O in the cytosol. _FUMHYDR_RXN_Vaax, encoded by HP1325 or G185E-5263 or HS01735 or AT5G50950 or G-17782 or EG10357 or EG10356 or EG11162 or G6903 or EG10358.
- (S)-2-[5-Amino-1-(5-phospho-D-ribosyl)imidazole-4-carboxamido]succinate <-> Fumarate + 5-Amino-1-(5-Phospho-D-ribosyl)imidazole-4-carboxamide in the cytosol. _AICARSYN_RXN_Vaax, encoded by YLR359W or HS02059 or G-34506 or EG11314.
- 5-Amino-1-(5-Phospho-D-ribosyl)imidazole-4-carboxamide + 10-Formyltetrahydrofolate <-> 5-Formamido-1-(5-phospho-D-ribosyl)imidazole-4-carboxamide + 5,6,7,8-Tetrahydrofolate in the cytosol. _AICARTRANSFORM_RXN_Vaax, encoded by YMR120C or YLR028C or HS06490 or EG10795.
- 5-Formamido-1-(5-phospho-D-ribosyl)imidazole-4-carboxamide -> IMP + H2O in the cytosol. _IMPCYCLOHYDROLASE_RXN_Vaax, encoded by G-11183 or YMR120C or YLR028C or HS06490 or EG10795.
- 1-deoxy-1-(N6-lysino)-D-fructose + IMP + GTP -> 2 PROTON cy + N6-(1,2-Dicarboxyethyl)-AMP + Phosphate + GDP in the cytosol. _ADENYLOSUCCINATE_SYNTHASE_RXN_Vaax, encoded by YNL220W or AT3G57610 or EG10790.
- N6-(1,2-Dicarboxyethyl)-AMP -> Fumarate + AMP in the cytosol. _AMPSYN_RXN_Vaax, encoded by YLR359W or HS02059 or G-34506 or EG11314.
- Maleate <-> Fumarate in the cytosol. _MALEATE_ISOMERASE_RXN_Vaax, encoded by G-80470 or G-11929 or G1G01-4207 or G-43957 or G-43970.
- Ammonia + Fumarate -> 1-deoxy-1-(N6-lysino)-D-fructose in the cytosol. _ASPARTASE_RXN_Vaax, encoded by EG10095.
- 1-deoxy-1-(N6-lysino)-D-fructose + L-Citrulline + ATP -> PROTON cy + N(omega)-(L-Arginino)succinate + Diphosphate + AMP in the cytosol. _ARGSUCCINSYN_RXN_Vaax, encoded by G-294 or YOL058W or HS05425.
- N(omega)-(L-Arginino)succinate -> L-Arginine + Fumarate in the cytosol. _ARGSUCCINLYA_RXN_Vaax, encoded by G-295 or YHR018C or HS10034 or EG11223.
- H2O + L-Arginine -> Urea + Ornithine in the cytosol. _ARGINASE_RXN_Vaax, encoded by G-288 or HS04231 or HS01388 or YPL111W or G-9005 or AT4G08900 or G-11434 or G-11435.
- Ornithine + Carbamoyl phosphate <-> PROTON cy + L-Citrulline + Phosphate in the cytosol. _ORNCARBAMTRANSFER_RXN_Vaax, encoded by G-293 or G-185 or G-149 or YJL088W or HS00516 or AT1G75330 or G-17817 or EG10067 or EG10069.
- D-Ribulose 5-phosphate + ATP <-> PROTON cy + D-Ribulose 1,5-bisphosphate + ADP in the cytosol. _PHOSPHORIBULOKINASE_RXN_Vaax, encoded by G-396 or AT1G32060.
- CO2 + D-Ribulose 1,5-bisphosphate + H2O -> 2 3-Phospho-D-glycerate + 2 PROTON cy in the cytosol. _RIBULOSE_BISPHOSPHATE_CARBOXYLASE_RXN_Vaax, encoded by G-526 or G-527 or G-10107 or G-10114 or AT5G38430 or AT1G67090 or AT5G38410 or ATCG00490 or AT5G38420. Closed in the default model.
- 3-Phospho-D-glycerate + NAD+ <-> PROTON cy + 3-Phosphohydroxypyruvate + NADH in the cytosol. _PGLYCDEHYDROG_RXN_Vaax, encoded by G-7941 or AT1G17745 or HS01776 or G-58360 or EG10944.
- L-Glutamate + 3-Phosphohydroxypyruvate <-> O-Phospho-L-serine + 2-Oxoglutarate in the cytosol. _PSERTRANSAM_RXN_Vaax, encoded by G-7964 or AT4G35630 or G-12236 or G-12235 or HS05946 or G-58361 or EG10946.
- PROTON cy + 2-Oxoglutarate -> Succinic semialdehyde + CO2 in the cytosol. _RXN_7774_Vaax, encoded by G-10533 or G-14847.
- Succinic semialdehyde + NADP+ + H2O -> Succinate + NADPH + 2 PROTON cy in the cytosol. _SUCCSEMIALDDEHYDROG_RXN_Vaax, encoded by G185E-4354 or G-12089 or G-14848 or G-14940 or EG11329.
- 3-Phospho-D-glyceroyl phosphate + NADPH + PROTON cy -> Glyceraldehyde 3-phosphate + Phosphate + NADP+ in the cytosol. _12113_RXN_Vaax, encoded by AT3G26650.
- Dihydroxyacetone phosphate <-> Glyceraldehyde 3-phosphate in the cytosol. _TRIOSEPISOMERIZATION_RXN_Vaax, encoded by G-401 or G-221 or G-199 or G-9174 or AT3G55440 or G-9939 or G-9940 or G-11104 or G-11158 or HS03441 or EG11015.
- 1,6-di-O-phosphono-beta-D-fructofuranose <-> Dihydroxyacetone phosphate + Glyceraldehyde 3-phosphate in the cytosol. _F16ALDOLASE_RXN_Vaax, encoded by G-402 or G-403 or G-198 or G-9173 or G-17679 or G-17678 or G-9937 or G-11159 or G-11161 or HS03200 or HS07647 or HS06234 or EG10282 or G7129.
- Dihydroxyacetone phosphate + D-Erythrose 4-phosphate <-> Sedoheptulose 1,7-bisphosphate in the cytosol. _SEDOBISALDOL_RXN_Vaax, encoded by G-402 or G-403 or EG10282.
- H2O + Sedoheptulose 1,7-bisphosphate -> Sedoheptulose 7-phosphate + Phosphate in the cytosol. _SEDOHEPTULOSE_BISPHOSPHATASE_RXN_Vaax, encoded by G-11888.
- Sedoheptulose 7-phosphate + Glyceraldehyde 3-phosphate <-> D-Ribose 5-phosphate + D-Xylulose 5-phosphate in the cytosol. _1TRANSKETO_RXN_Vaax, encoded by G-404 or G-165 or EG12100 or EG11427.
- D-Ribose 5-phosphate <-> D-Ribulose 5-phosphate in the cytosol. _RIB5PISOM_RXN_Vaax, encoded by G-395 or EG11827 or EG11443.
- D-Xylulose 5-phosphate <-> D-Ribulose 5-phosphate in the cytosol. _RIBULP3EPIM_RXN_Vaax, encoded by G-394 or G-164 or G-7583 or M004.
- D-Ribulose 5-phosphate <-> D-Arabinose 5-phosphate in the cytosol. _DARAB5PISOM_RXN_Vaax, encoded by AT3G54690 or EG10973 or G7662.
- D-Arabinose 5-phosphate <-> 5-O-phosphonato-D-arabinofuranose in the cytosol. _RXN_16804_Vaax, no gene assigned.
- 5-O-phosphonato-D-arabinofuranose + H2O + Phosphoenolpyruvate -> 3-deoxy-8-O-phosphono-alpha-D-manno-oct-2-ulopyranosonic acid + Phosphate in the cytosol. _KDO_8PSYNTH_RXN_Vaax, encoded by AT1G79500 or EG10518.
- 3-deoxy-8-O-phosphono-alpha-D-manno-oct-2-ulopyranosonic acid + H2O -> 3-Deoxy-D-manno-2-octulosonate + Phosphate in the cytosol. _KDO_8PPHOSPHAT_RXN_Vaax, encoded by GCQ7-3299.
- 3-Deoxy-D-manno-2-octulosonate + CTP <-> CMP-3-deoxy-alpha-D-manno-octulosonic acid + Diphosphate in the cytosol. _CPM_KDOSYNTH_RXN_Vaax, encoded by G-9254 or EG10519.
- CMP-3-deoxy-alpha-D-manno-octulosonic acid + KDO-lipid IV(A) <-> KDO(2)-lipid IV(A) + CMP + PROTON cy in the cytosol. _KDOTRANS2_RXN_Vaax, encoded by G-11884 or G-11886 or EG10520.
- PROTON cy + Cis,cis-Muconate <-> (+)-Muconolactone in the cytosol. _MUCONATE_CYCLOISOMERASE_RXN_Vaax, encoded by G-2486 or G-11013 or G-11206.
- (+)-Muconolactone -> 5-Oxo-4,5-dihydrofuran-2-acetate in the cytosol. _MUCONOLACTONE_DELTA_ISOMERASE_RXN_Vaax, encoded by G-2487 or G-11207 or G-11218.
- H2O + 5-Oxo-4,5-dihydrofuran-2-acetate -> PROTON cy + 3-Oxoadipate in the cytosol. _3_OXOADIPATE_ENOL_LACTONASE_RXN_Vaax, encoded by G-2289.
- Succinyl-CoA + 3-Oxoadipate -> Succinate + 3-Oxoadipyl-CoA in the cytosol. _3_OXOADIPATE_COA_TRANSFERASE_RXN_Vaax, encoded by G-2291 or G-2290.
- 3-Oxoadipyl-CoA + CoA <-> Succinyl-CoA + Acetyl-CoA in the cytosol. _RXN_3641_Vaax, encoded by G-2292 or G-9823 or G-12263 or G6718.
- Acetyl-CoA + H2O + Oxaloacetate -> Citrate + CoA + PROTON cy in the cytosol. _CITSYN_RXN_Vaax, encoded by HP0026 or G185E-5050 or HS00768 or G-12149 or AT2G44350 or G-12552 or G-15977 or YPR001W or EG10402.
- Citrate <-> Cis-Aconitate + H2O in the cytosol. _ACONITATEDEHYDR_RXN_Vaax, encoded by G185E-5659 or G-10385 or G-10384 or G-12154 or AT4G35830 or HS02077 or HS04597 or YLR304C or EG12316 or EG11325.
- Cis-Aconitate + H2O <-> (+)-threo-isocitric acid in the cytosol. _ACONITATEHYDR_RXN_Vaax, encoded by G185E-5659 or AT4G35830 or HS04597 or HS02077 or YLR304C or EG12316 or EG11325.
- (+)-threo-isocitric acid <-> Glyoxylate + Succinate in the cytosol. _ISOCIT_CLEAV_RXN_Vaax, encoded by AT3G21720 or G185E-4594 or EG10022.
- Acetyl-CoA + H2O + Glyoxylate -> PROTON cy + L-Malate + CoA in the cytosol. _MALSYN_RXN_Vaax, encoded by G185E-6032 or AT5G03860 or YNL117W or YIR031C or G-16070 or HS04862 or EG20080 or EG10023.
- L-Malate + NAD+ -> Pyruvate + CO2 + NADH in the cytosol. _11139_RXN_Vaax, encoded by EG10948 or G-44091 or G-17799 or YKL029C.
- 5 Dehydro 4 deoxy D glucarate <-> Pyruvate + 2 Hydroxy 3 oxopropanoate in the cytosol. _KDGALDOL_RXN_Vaax, encoded by EG10016.
- H2O + Pyruvate + ATP <-> 2 PROTON cy + Phosphate + Phosphoenolpyruvate + AMP in the cytosol. _PEPSYNTH_RXN_Vaax, encoded by G-58335 or EG10759.
- Shikimate 5-phosphate + Phosphoenolpyruvate <-> 5-O-(1-Carboxyvinyl)-3-phosphoshikimate + Phosphate in the cytosol. _25119_RXN_Vaax, encoded by G-284 or YDR127W or EG10073.
- 5-O-(1-Carboxyvinyl)-3-phosphoshikimate -> Phosphate + Chorismate in the cytosol. _CHORISMATE_SYNTHASE_RXN_Vaax, encoded by G-285 or EG10075.
- Chorismate + L-Glutamine -> PROTON cy + Anthranilate + L-Glutamate + Pyruvate in the cytosol. _ANTHRANSYN_RXN_Vaax, encoded by G-239 or G-238 or G-2664 or G-2663 or G-10719 or G-12314 or G-12315 or G-12316 or G-12317 or EG11027 or EG11028.
- Anthranilate + 5-Phospho-alpha-D-ribose 1-diphosphate -> N-(5-Phospho-D-ribosyl)anthranilate + Diphosphate in the cytosol. _PRTRANS_RXN_Vaax, encoded by G-239 or EG11027.
- N-(5-Phospho-D-ribosyl)anthranilate <-> 1-(2-Carboxyphenylamino)-1-deoxy-D-ribulose 5-phosphate in the cytosol. _PRAISOM_RXN_Vaax, encoded by G-231 or G-34499 or EG11026.
- PROTON cy + 1-(2-Carboxyphenylamino)-1-deoxy-D-ribulose 5-phosphate -> C'-(3-Indolyl)-glycerol 3-phosphate + CO2 + H2O in the cytosol. _IGPSYN_RXN_Vaax, encoded by G-232 or G-2641 or G-2662 or EG11026.
- C'-(3-Indolyl)-glycerol 3-phosphate <-> Indole + Glyceraldehyde 3-phosphate in the cytosol. _RXN0_2381_Vaax, encoded by G-233 or G-2621 or G-7842 or G-7841 or EG11024.
- Beta-D-Fructose 6-phosphate + Glyceraldehyde 3-phosphate <-> D-Erythrose 4-phosphate + D-Xylulose 5-phosphate in the cytosol. _2TRANSKETO_RXN_Vaax, encoded by G-404 or G-165 or EG12100 or EG11427.
- Sedoheptulose 7-phosphate + Glyceraldehyde 3-phosphate <-> Beta-D-Fructose 6-phosphate + D-Erythrose 4-phosphate in the cytosol. _TRANSALDOL_RXN_Vaax, encoded by EG11556.
- D-Erythrose 4-phosphate + NAD+ + H2O -> 4-Phospho-D-erythronate + NADH + 2 PROTON cy in the cytosol. _ERYTH4PDEHYDROG_RXN_Vaax, encoded by EG10368.
- 4-Phospho-D-erythronate + NAD+ <-> PROTON cy + 2-Oxo-3-hydroxy-4-phosphobutanoate + NADH in the cytosol. _ERYTHRON4PDEHYDROG_RXN_Vaax, encoded by G0-9461.
- 2-Oxo-3-hydroxy-4-phosphobutanoate + L-Glutamate <-> O-Phospho-4-hydroxy-L-threonine + 2-Oxoglutarate in the cytosol. _PSERTRANSAMPYR_RXN_Vaax, encoded by HS05946 or EG10946.
- CO2 + PROTON cy + 2 Reduced ferredoxin + Succinyl-CoA <-> 2-Oxoglutarate + CoA + 2 Oxidized ferredoxin in the cytosol. _2_OXOGLUTARATE_SYNTHASE_RXN_Vaax, encoded by HP0591 or HP0590 or HP0589 or HP0588 or G-9205 or G-9204 or G-9742 or G-9741 or G-9740 or G-9739 or G185E-6687 or G185E-6686 or G-9244.
- 4-Aminobutanoate + 2-Oxoglutarate <-> Succinic semialdehyde + L-Glutamate in the cytosol. _GABATRANSAM_RXN_Vaax, encoded by G-8992 or HS02477 or YGR019W or G-11472 or G6646 or EG10361.
- L-Glutamate + N2-Acetyl-L-ornithine -> N-Acetyl-L-glutamate + Ornithine in the cytosol. _GLUTAMATE_N_ACETYLTRANSFERASE_RXN_Vaax, encoded by G-289 or YMR062C.
- N2-Acetyl-L-ornithine + H2O <-> Ornithine + Acetate in the cytosol. _ACETYLORNDEACET_RXN_Vaax, encoded by G-298 or EG11286.
- ADP + Acetyl phosphate <-> ATP + Acetate in the cytosol. _ACETATEKIN_RXN_Vaax, encoded by G-103 or G-383 or G-229 or G-154 or G-10260 or GIO2-1257 or STM2468 or STM2469 or G-58764 or EG11809 or EG10027.
- Butanoyl-CoA + Acetate -> 1-butanoate + Acetyl-CoA in the cytosol. _R11_RXN_Vaax, encoded by G-10261.
- Acetyl-CoA + NADH + PROTON cy <-> Acetaldehyde + CoA + NAD+ in the cytosol. _ACETALD_DEHYDROG_RXN_Vaax, encoded by G-80416 or G-101 or G-521 or G-8866 or G-9793 or GIO2-535 or STM2463 or EG10031 or M014 or G7285.
- Acetaldehyde + NADH + PROTON cy <-> Ethanol + NAD+ in the cytosol. _ALCOHOL_DEHYDROG_RXN_Vaax, encoded by HS08983 or G-8608 or G-9977 or G-11534 or G-11535 or G-11540 or G-101 or G-14976 or GIO2-535 or YOL086C or YMR303C or YMR083W or YBR145W or G18NG-9876 or STM2461 or EG10031 or G6775.
- Acetylen + H2O <-> Acetaldehyde in the cytosol. _R141_RXN_Vaax, encoded by G-10130.
- (2R,3S)-3-(2-amino-4-oxo-3,4,7,8-tetrahydropteridin-6-yl)-2,3-dihydroxypropyl tetrahydrogen triphosphate + H2O <-> Acetaldehyde + 6-carboxy-5,6,7,8-tetrahydropterin + Inorganic triphosphate + 2 PROTON cy in the cytosol. _RXN0_5507_Vaax, encoded by BSU13730 or G7431.
- (4S)-4-hydroxy-2-ketopentanoate <-> Acetaldehyde + Pyruvate in the cytosol. _MHPELY_RXN_Vaax, encoded by G-2484 or G-8863 or G-520 or G-9791 or G6205.
- 2-Deoxy-D-ribose 5-phosphate <-> Glyceraldehyde 3-phosphate + Acetaldehyde in the cytosol. _DEOXYRIBOSE_P_ALD_RXN_Vaax, encoded by G-80403 or EG10221.
- 5-deoxyribulose 1-phosphate <-> Dihydroxyacetone phosphate + Acetaldehyde in the cytosol. _RXN_21316_Vaax, encoded by G-80669 or G-80668.
- Dihydroxyacetone phosphate + NADH + PROTON cy <-> Glycerol 3-phosphate + NAD+ in the cytosol. _GLYC3PDEHYDROGBIOSYN_RXN_Vaax, encoded by G-14980 or G-55147 or EG20091.
- Acyl-CoA + Glycerol 3-phosphate <-> 1 Acyl sn glycerol 3 phosphate + CoA in the cytosol. _RXN_1381_Vaax, encoded by YKR067W or G3O-4104 or AT5G60620 or HS04350 or EG10740.
- Acyl-CoA + 1 Acyl sn glycerol 3 phosphate <-> a 1,2-diacyl-sn-glycerol 3-phosphate + CoA in the cytosol. _RXN_1623_Vaax, encoded by LAT1 or G-9398 or HS00452 or HS09762 or HS09990 or HS08470 or HS08034 or YDL052C or EG11377.
- CTP + a 1,2-diacyl-sn-glycerol 3-phosphate + PROTON cy <-> CDP-diacylglycerol(2-) + Diphosphate in the cytosol. _CDPDIGLYSYN_RXN_Vaax, encoded by AT1G62430 or AT5G04490 or HS08895 or HS02232 or G-44706 or EG10139.
- CDP-diacylglycerol(2-) + Glycerol 3-phosphate <-> CMP + Phosphatidylglycerophosphate (Ecoli) + PROTON cy in the cytosol. _PHOSPHAGLYPSYN_RXN_Vaax, encoded by AT2G39290 or AT3G55030 or HS01560 or G-44705 or EG10706.
- Phosphatidylglycerophosphate (Ecoli) + H2O <-> 1,2-diacyl-sn-glycero-3-phospho-(1'-sn-glycerol) + Phosphate in the cytosol. _PGPPHOSPHA_RXN_Vaax, encoded by G-44708 or EG10705 or EG11371 or EG10704.
- 1,2-diacyl-sn-glycero-3-phospho-(1'-sn-glycerol) + L-1-PHOSPHATIDYL-ETHANOLAMINE <-> Cardiolipin + Ethanolamine in the cytosol. _RXN0_7012_Vaax, encoded by G6551.
- 8e-06 Phosphatidylserine + 0.000107006 L-1-PHOSPHATIDYL-ETHANOLAMINE + 3.5e-06 16:1 + 1.1e-05 Cardiolipin + 3.46667e-05 1,2-diacyl-sn-glycero-3-phospho-(1'-sn-glycerol) -> Phospholipids in the cytosol. _BM_Phospholipids_Vaax, no gene assigned.
- 0.73224 Amino_Acids + 0.73224 FAME + 0.73224 Phospholipids + 0.73224 Intracellular_Metabolites + 0.73224 Cofactors + 0.73224 Peptidoglycan + 0.73224 RNA + 0.73224 DNA + 0.73224 Ectoine + 0.73224 Carbohydrates + 0.0063 ATP + 0.0063 H2O + 0.001 NADPH + 0.002 NADH -> biomass + 0.0063 ADP + 0.0063 Phosphate + 0.00772769 PROTON cy + 0.001 NADP+ + 0.002 NAD+ in the cytosol. _BIOMASS_Vaax, no gene assigned.
- PROTON cy + N-((R)-4-Phosphopantothenoyl)-L-cysteine -> (2R)-2-Hydroxy-N-(3-((2-mercaptoethyl)amino)-3-oxopropyl)-3,3-dimethyl-4-(phosphonooxy)butanamide + CO2 in the cytosol. _P_PANTOCYSDECARB_RXN_Vaax, encoded by AT3G18030 or YKR072C or YOR054C or YKL088W or HS13735 or EG10004.
- PROTON cy + (2R)-2-Hydroxy-N-(3-((2-mercaptoethyl)amino)-3-oxopropyl)-3,3-dimethyl-4-(phosphonooxy)butanamide + ATP -> Dephospho-CoA + Diphosphate in the cytosol. _PANTEPADENYLYLTRAN_RXN_Vaax, encoded by AT2G18250 or YGR277C or HS00931 or EG11190.
- Dephospho-CoA + ATP -> PROTON cy + CoA + ADP in the cytosol. _DEPHOSPHOCOAKIN_RXN_Vaax, encoded by AT2G27490 or YDR196C or HS00931 or EG12312.
- Sarcosine + H2O + ETF-Oxidized + PROTON cy -> Glycine + Formaldehyde + ETF-Reduced in the cytosol. _SARCOSINE_DEHYDROGENASE_RXN_Vaax, encoded by G-12425 or HS04663.
- Crotonoyl-CoA + ETF-Reduced -> Butanoyl-CoA + ETF-Oxidized + PROTON cy in the cytosol. _BUTYRYL_COA_DEHYDROGENASE_RXN_Vaax, encoded by G-93 or G-9255 or G-10257 or HS04619. Closed in the default model.
- 2,3,4-saturated fatty acyl CoA(4-) + ETF-Oxidized + PROTON cy -> 2,3-trans-enoyl CoA + ETF-Reduced in the cytosol. _ACYLCOADEHYDROG_RXN_Vaax, encoded by G6105.
- 2,3-trans-enoyl CoA + H2O -> (S)-3-Hydroxyacyl-CoA in the cytosol. _ENOYL_COA_HYDRAT_RXN_Vaax, encoded by G-9338 or AT4G29010 or HS03720 or HS05132 or G1G01-2277 or G7212 or EG10279.
- (3R)-3-Hydroxyacyl-CoA <-> (S)-3-Hydroxyacyl-CoA in the cytosol. _OHBUTYRYL_COA_EPIM_RXN_Vaax, encoded by G-9338 or G1G01-2277 or G7212 or EG10279.
- (S)-3-Hydroxyacyl-CoA + NAD+ -> 3-Oxoacyl-CoA + NADH + PROTON cy in the cytosol. _OHACYL_COA_DEHYDROG_RXN_Vaax, encoded by G-9338 or HS01071 or HS06563 or HS03720 or AT3G06860 or G1G01-2277 or G7212 or EG10279.
- 3-Oxoacyl-CoA + CoA -> 2,3,4-saturated fatty acyl CoA(4-) + Acetyl-CoA in the cytosol. _KETOACYLCOATHIOL_RXN_Vaax, encoded by G-2292 or AT2G33150 or HS00752 or HS09539 or HS03991 or HS06436 or YIL160C or G1G01-2278 or G7213 or EG10278. Closed in the default model.
- Phosphate + Acetyl-CoA <-> Acetyl phosphate + CoA in the cytosol. _PHOSACETYLTRANS_RXN_Vaax, encoded by G-102 or G-357 or G-228 or G-153 or G-2721 or G-9946 or G-10258 or G-12228 or STM2047 or GIO2-991 or EG20173 or G7288.
- 2-sulfoacetaldehyde + Phosphate <-> PROTON cy + Acetyl phosphate + Sulfite in the cytosol. _RXN_2364_Vaax, encoded by XSC or G-2681 or G-2722 or G-2724 or G-12229.
- 4-Phospho-L-aspartate + NADPH + PROTON cy <-> L-Aspartate 4-semialdehyde + Phosphate + NADP+ in the cytosol. _ASPARTATE_SEMIALDEHYDE_DEHYDROGENASE_RXN_Vaax, encoded by G-55013 or G-5064 or AT1G14810 or G-12137 or G-58241 or EG10088.
- L-Aspartate 4-semialdehyde + L-Glutamate -> L-2,4-Diaminobutanoate + 2-Oxoglutarate in the cytosol. _R101_RXN_Vaax, encoded by G-130 or G-18 or G-11721 or G-11911 or G-12135 or G-58273.
- (2S,3S)-2-amino-3-methylbutanedioate + 2-Oxoglutarate <-> L-Glutamate + (2S)-2-methyl-3-oxobutanedioic acid in the cytosol. _RXN_7751_Vaax, no gene assigned.
- H2O + N-Formimidoyl-L-glutamate <-> L-Glutamate + Formamide in the cytosol. _FORMIMINOGLUTAMASE_RXN_Vaax, encoded by G-305.
- Glyoxylate + L-Glutamate -> Glycine + 2-Oxoglutarate in the cytosol. _GLYCINE_AMINOTRANSFERASE_RXN_Vaax, encoded by AGT1 or AT1G23310 or AT1G70580.
- 2-Oxoglutarate + Aminated-Amine-Donors <-> L-Glutamate + Deaminated-Amine-Donors in the cytosol. _RXN_12912_Vaax, no gene assigned.
- L-Glutamate + H2O + NAD+ -> 2-Oxoglutarate + Ammonia + NADH + PROTON cy in the cytosol. _GLUTAMATE_DEHYDROGENASE_RXN_Vaax, encoded by G-8963 or G-8964 or AT5G18170 or AT5G07440 or YDL215C. Closed in the default model.
- 2-Oxoglutarate + CoA + NAD+ -> Succinyl-CoA + CO2 + NADH in the cytosol. _2OXOGLUTARATEDEH_RXN_Vaax, encoded by EG10979 or EG10980 or EG10543 or HS01727 or HS04324 or HS02832 or SYNPCC7942_1198.
- L-Homoserine + Succinyl-CoA -> O-Succinyl-L-homoserine + CoA in the cytosol. _HOMSUCTRAN_RXN_Vaax, encoded by EG10581.
- O-Succinyl-L-homoserine + L-Cysteine -> L-Cystathionine + Succinate + PROTON cy in the cytosol. _O_SUCCHOMOSERLYASE_RXN_Vaax, encoded by HP0106 or YJR130C or EG10582.
- L-Cystathionine <-> 2amac + L-Homocysteine in the cytosol. _RXN_15131_Vaax, no gene assigned.
- 2amac <-> 2-iminiopropanoate in the cytosol. _RXN_15124_Vaax, encoded by G-6543 or HS05952 or HS06616 or EG10990 or G7624 or EG10930 or EG11623 or AT4G23600 or G-7984 or HS04050 or G7622 or EG10193 or EG10192 or EG11005 or G-17745 or EG10249 or G-7983 or HS06422 or G-11453 or G-12196 or G-12230 or EG10564 or EG10583 or G7038 or YGL184C or G-58293 or YFR055W or AT3G57050.
- 2-iminiopropanoate + H2O -> Pyruvate + Ammonia in the cytosol. _RXN_15127_Vaax, encoded by STM4458.
- PROTON cy + Pyruvate + 2-Oxobutanoate <-> (S)-2-Aceto-2-hydroxybutanoate + CO2 in the cytosol. _ACETOOHBUTSYN_RXN_Vaax, encoded by G-9238 or G-9236 or G-34518 or G-34519 or EG10501 or G8221 or EG10502 or EG10494 or EG10499 or EG10500.
- PROTON cy + (S)-2-Aceto-2-hydroxybutanoate + NADPH -> (R)-2,3-Dihydroxy-3-methylpentanoate + NADP+ in the cytosol. _ACETOOHBUTREDUCTOISOM_RXN_Vaax, encoded by G-34522 or EG10495.
- (R)-2,3-Dihydroxy-3-methylpentanoate -> (S)-3-Methyl-2-oxopentanoate + H2O in the cytosol. _DIHYDROXYMETVALDEHYDRAT_RXN_Vaax, encoded by G-9240 or G-9250 or G-34523 or EG10496.
- (S)-2-Aceto-2-hydroxybutanoate + NADH + PROTON cy -> (R)-2,3-Dihydroxy-3-methylpentanoate + NAD+ in the cytosol. _RXN_16062_Vaax, encoded by G-9239 or G-9251.
- PROTON cy + Pyruvate + Glyceraldehyde 3-phosphate -> 1-deoxy-D-xylulose 5-phosphate + CO2 in the cytosol. _DXS_RXN_Vaax, encoded by AT4G15560 or G-12458 or BSU24270 or G6237.
- 1-deoxy-D-xylulose 5-phosphate + NADPH + PROTON cy <-> 2-C-methyl-D-erythritol 4-phosphate + NADP+ in the cytosol. _DXPREDISOM_RXN_Vaax, encoded by AT5G62790 or G-12152 or G-12459 or G-17894 or EG12715.
- PROTON cy + 2-C-methyl-D-erythritol 4-phosphate + CTP <-> 4-(cytidine 5'-diphospho)-2-C-methyl-D-erythritol + Diphosphate in the cytosol. _27760_RXN_Vaax, encoded by AT2G02500 or G7423.
- 4-(cytidine 5'-diphospho)-2-C-methyl-D-erythritol + ATP <-> PROTON cy + 2-phospho-4-(cytidine 5'-diphospho)-2-C-methyl-D-erythritol + ADP in the cytosol. _271148_RXN_Vaax, encoded by G-9274 or EG11294.
- 2-phospho-4-(cytidine 5'-diphospho)-2-C-methyl-D-erythritol <-> 2-C-methyl-D-erythritol 2,4-cyclodiphosphate + CMP in the cytosol. _RXN0_302_Vaax, encoded by AT1G63970 or EG11816.
- 2-C-methyl-D-erythritol 2,4-cyclodiphosphate + Flavodoxin (reduced) - obsolete -> 1-hydroxy-2-methyl-2-(E)-butenyl 4-diphosphate + Flavodoxin (oxidized) - obsolete + H2O + PROTON cy in the cytosol. _RXN_15878_Vaax, encoded by EG10370.
- 1-hydroxy-2-methyl-2-(E)-butenyl 4-diphosphate + 2 PROTON cy + 2 Reduced ferredoxin -> Isopentenyl diphosphate + 2 Oxidized ferredoxin + H2O in the cytosol. _ISPH2_RXN_Vaax, encoded by AT4G34350 or EG11081.
- Isopentenyl diphosphate <-> Dimethylallyl diphosphate in the cytosol. _IPPISOM_RXN_Vaax, encoded by G-80645 or G-80641 or YPL117C or AT5G16440 or AT3G02780 or G-11191 or HS07522 or HS00895 or G7508.
- Dimethylallyl diphosphate + Isopentenyl diphosphate -> Geranyl diphosphate + Diphosphate in the cytosol. _GPPSYN_RXN_Vaax, encoded by YJL167W or G-9077 or AT5G47770 or G-9296 or G-9295 or AT2G34630 or GGPS1-C or HS07859 or HS08528 or G-11193 or G-15524 or G-15939 or G-15940 or G-17857 or G-43989 or G-44303 or EG10508.
- Geranyl diphosphate + Isopentenyl diphosphate -> Farnesyl diphosphate + Diphosphate in the cytosol. _FPPSYN_RXN_Vaax, encoded by YJL167W or AT4G17190 or G-9077 or G-9269 or AT5G47770 or GGPS1-C or SGN-U313326 or HS07859 or HS08528 or G-11193 or G185E-7675 or G-44224 or G-44303 or EG10508.
- 5 Isopentenyl diphosphate + Farnesyl diphosphate -> All-trans-Octaprenyl diphosphate + 5 Diphosphate in the cytosol. _RXN_8992_Vaax, encoded by EG10017.
- All-trans-Octaprenyl diphosphate + 4-Hydroxybenzoate -> 3-Octaprenyl-4-hydroxybenzoate + Diphosphate in the cytosol. _4OHBENZOATE_OCTAPRENYLTRANSFER_RXN_Vaax, encoded by EG11370.
- PROTON cy + 3-Octaprenyl-4-hydroxybenzoate -> 2-Octaprenylphenol + CO2 in the cytosol. _3_OCTAPRENYL_4_OHBENZOATE_DECARBOX_RXN_Vaax, encoded by G-44163 or EG11396.
- 2-Octaprenylphenol + O2 + NADPH + PROTON cy -> 2-Octaprenyl-6-hydroxyphenol + H2O + NADP+ in the cytosol. _2_OCTAPRENYLPHENOL_HYDROX_RXN_Vaax, encoded by G-55024 or EG11333.
- (S)-S-adenosyl-L-methionine + 2-Octaprenyl-6-hydroxyphenol <-> PROTON cy + 2-Octaprenyl-6-methoxyphenol + S-Adenosyl-L-homocysteine in the cytosol. _2_OCTAPRENYL_6_OHPHENOL_METHY_RXN_Vaax, encoded by EG11143.
- 2-Octaprenyl-6-methoxyphenol + O2 + NADPH + PROTON cy -> 2-Octaprenyl-6-methoxy-1,4-benzoquinol + H2O + NADP+ in the cytosol. _2_OCTAPRENYL_6_METHOXYPHENOL_HYDROX_RXN_Vaax, encoded by G-55024 or EG11324.
- (S)-S-adenosyl-L-methionine + 2-Octaprenyl-6-methoxy-1,4-benzoquinol <-> PROTON cy + S-Adenosyl-L-homocysteine + 2-Octaprenyl-3-methyl-6-methoxy- 1,4-benzoquinol in the cytosol. _2_OCTAPRENYL_METHOXY_BENZOQ_METH_RXN_Vaax, encoded by EG11473.
- (S)-S-adenosyl-L-methionine + 2-heptaprenyl-3-methyl-5-hydroxy-6-methoxy-1,4-benzoquinol <-> PROTON cy + 2-[(2E,6E,10E,14E,18E,22E)-3,7,11,15,19,23,27-heptamethyloctacosa-2,6,10,14,18,22,26-heptaen-1-yl]-5,6-dimethoxy-3-methylbenzene-1,4-diol + S-Adenosyl-L-homocysteine in the cytosol. _RXN_9229_Vaax, no gene assigned.
- (S)-S-adenosyl-L-methionine + 2-[(2E,6E,10E,14E,18E,22E)-3,7,11,15,19,23,27-heptamethyloctacosa-2,6,10,14,18,22,26-heptaen-1-yl]-6-methoxybenzene-1,4-diol <-> PROTON cy + 2-methoxy-3-methyl-6-all-trans-heptaprenyl-1,4-benzoquinol + S-Adenosyl-L-homocysteine in the cytosol. _RXN_9227_Vaax, no gene assigned.
- (S)-S-adenosyl-L-methionine + 2-heptaprenyl-6-hydroxyphenol <-> PROTON cy + 2-[(2E,6E,10E,14E,18E,22E)-3,7,11,15,19,23,27-heptamethyloctacosa-2,6,10,14,18,22,26-heptaen-1-yl]-6-methoxyphenol + S-Adenosyl-L-homocysteine in the cytosol. _RXN_9225_Vaax, no gene assigned.
- (S)-S-adenosyl-L-methionine + 2-methoxy-6-[(2E,6E,10E,14E,18E,22E,26E,30E)-3,7,11,15,19,23,27,31,35-nonamethylhexatriaconta-2,6,10,14,18,22,26,30,34-nonaen-1-yl]benzene-1,4-diol <-> PROTON cy + 2-methoxy-3-methyl-6-all-trans-nonaprenyl-1,4-benzoquinol + S-Adenosyl-L-homocysteine in the cytosol. _RXN_9242_Vaax, no gene assigned.
- (S)-S-adenosyl-L-methionine + 3-demethylubiquinol-9 <-> PROTON cy + 2,3-dimethoxy-5-methyl-6-[(2E,6E,10E,14E,18E,22E,26E,30E)-3,7,11,15,19,23,27,31,35-nonamethylhexatriaconta-2,6,10,14,18,22,26,30,34-nonaen-1-yl]benzene-1,4-diol + S-Adenosyl-L-homocysteine in the cytosol. _21164_RXN_Vaax, encoded by G-10586.
- (S)-S-adenosyl-L-methionine + 2-nonaprenyl-6-hydroxyphenol <-> PROTON cy + 2-methoxy-6-(all-trans-nonaprenyl)phenol + S-Adenosyl-L-homocysteine in the cytosol. _RXN_9240_Vaax, no gene assigned.
- (S)-S-adenosyl-L-methionine + 2-decaprenyl-5-hydroxy-6-methoxy-3-methyl-1,4-benzoquinol <-> PROTON cy + Q10h2 + S-Adenosyl-L-homocysteine in the cytosol. _RXN_9237_Vaax, encoded by HS05632 or G-55027.
- (S)-S-adenosyl-L-methionine + 2-[(2E,6E,10E,14E,18E,22E,26E,30E,34E)-3,7,11,15,19,23,27,31,35,39-decamethyltetraconta-2,6,10,14,18,22,26,30,34,38-decaen-1-yl]-6-methoxybenzene-1,4-diol <-> PROTON cy + 2-decaprenyl-6-methoxy-3-methyl-1,4-benzoquinol + S-Adenosyl-L-homocysteine in the cytosol. _RXN_9235_Vaax, encoded by HS03347 or G-55028.
- (S)-S-adenosyl-L-methionine + 2-decaprenyl-6-hydroxyphenol <-> PROTON cy + 2-[(2E,6E,10E,14E,18E,22E,26E,30E,34E)-3,7,11,15,19,23,27,31,35,39-decamethyltetraconta-2,6,10,14,18,22,26,30,34,38-decaen-1-yl]-6-methoxyphenol + S-Adenosyl-L-homocysteine in the cytosol. _RXN_9233_Vaax, encoded by G-55027.
- (S)-S-adenosyl-L-methionine + Malonyl-[acyl-carrier protein] <-> Malonyl-[acp] methyl ester + S-Adenosyl-L-homocysteine in the cytosol. _RXN_11475_Vaax, encoded by EG10119.
- (S)-S-adenosyl-L-methionine + 2-Octaprenyl-3-methyl-5-hydroxy-6-methoxy-1,4-benzoquinol <-> PROTON cy + Ubiquinol-8 + S-Adenosyl-L-homocysteine in the cytosol. _DHHB_METHYLTRANSFER_RXN_Vaax, encoded by EG11143.
- (S)-S-adenosyl-L-methionine + NNXVOJHDIACVHI-DLNMIVMTSA-H <-> Precorrin 8 + S-Adenosyl-L-homocysteine + 2 PROTON cy in the cytosol. _RXN_13826_Vaax, encoded by G-489.
- (S)-S-adenosyl-L-methionine + Precorrin 6B + PROTON cy <-> NNXVOJHDIACVHI-DLNMIVMTSA-H + S-Adenosyl-L-homocysteine + CO2 in the cytosol. _RXN_13824_Vaax, encoded by G-489.
- (S)-S-adenosyl-L-methionine + 3,3',3'',3'''-[(12S,13S)-3,8,13,17-tetrakis(carboxymethyl)-13-methyl-5,10,12,13,20,24-hexahydroporphyrin-2,7,12,18-tetrayl]tetrapropanoic acid <-> S-Adenosyl-L-homocysteine + Dihydrosirohydrochlorin in the cytosol. _RXN_8675_Vaax, encoded by G-508 or STM3477 or G-9411 or G3O-32035 or EG10188.